Metabolic pathways - Bacteroides zhangwenhongii (part 3 of 3)
KEGG pathway bza01100
Organism: Bacteroides zhangwenhongii (Prokaryotes > Bacteria > Bacteroidota > Bacteroides)
Genes are placed on KEGG's reference pathway by orthology. The organism may not use every step.
Only part of this genome's gene assignments is listed here.

Further reactions:
- Phenylpyruvate <=> L-Phenylalanine. L-Phenylalanine + 2-Oxoglutarate <=> Phenylpyruvate + L-Glutamate (R00694, EC 2.6.1.9). Catalysed by histidinol-phosphate aminotransferase: hisC.
- alpha-D-Glucose 6-phosphate <=> D-Glucose 1-phosphate. D-Glucose 1-phosphate <=> alpha-D-Glucose 6-phosphate (R00959, EC 5.4.2.2). Catalysed by phosphoglucomutase: ACNOHN_11195.
- O-Acetyl-L-serine + Hydrogen sulfide <=> L-Cysteine. O-Acetyl-L-serine + Hydrogen sulfide <=> L-Cysteine + Acetate (R00897, EC 2.5.1.47). Catalysed by cysteine synthase: cysK (ACNOHN_04945), cysK (ACNOHN_22940).
- D-Glucose 1-phosphate <=> D-Glucose 6-phosphate (R08639, EC 5.4.2.2). Catalysed by phosphoglucomutase: ACNOHN_11195.
- UDP-N-acetyl-alpha-D-glucosamine <=> UDP-N-acetyl-D-mannosamine (R00420, EC 5.1.3.14). Catalysed by UDP-N-acetylglucosamine 2-epimerase (non-hydrolysing): wecB (ACNOHN_18870).
- Ubiquinone + NADH + H+ => Ubiquinol + NAD+. Ubiquinone + NADH + H+ + 4 H+ <=> Ubiquinol + NAD+ + 4 H+ (R11945, EC 7.1.1.2). Catalysed by NADH-quinone oxidoreductase subunit A: ACNOHN_09050; NADH-quinone oxidoreductase subunit H: nuoH (ACNOHN_09035); NADH-quinone oxidoreductase subunit K: nuoK (ACNOHN_09020); NADH-quinone oxidoreductase subunit L: nuoL (ACNOHN_09015); NADH-quinone oxidoreductase subunit M: ACNOHN_09010.
- 2-Oxoadipate <=> Glutaryl-CoA. 2-Oxoadipate + CoA + NAD+ <=> Glutaryl-CoA + CO2 + NADH + H+ (R01933, EC 1.2.1.-). Catalysed by dihydrolipoyl dehydrogenase: lpdA.
- Malonyl-[acyl-carrier protein] + Hexadecanoyl-[acp] <=> 3-Oxostearoyl-[acp]. Hexadecanoyl-[acp] + Malonyl-[acyl-carrier protein] <=> 3-Oxostearoyl-[acp] + Acyl-carrier protein + CO2 (R07762, EC 2.3.1.179). Catalysed by 3-oxoacyl-[acyl-carrier-protein] synthase II: fabF.
- Propanoyl-CoA <=> Propanoyl phosphate. Propanoyl-CoA + Orthophosphate <=> Propanoyl phosphate + CoA (R00921, EC 2.3.1.8). Catalysed by phosphate acetyltransferase: pta.
- L-Glutamate <=> L-Glutamine. L-Glutamine + H2O <=> L-Glutamate + Ammonia (R00256, EC 3.5.1.2, 6.3.5.5). Catalysed by glutaminase: glsA (ACNOHN_07505); carbamoyl-phosphate synthase large subunit: carB; carbamoyl-phosphate synthase small subunit: carA.
- L-Glutamate <=> D-Glutamate (R00260, EC 5.1.1.3). Catalysed by glutamate racemase: murI (ACNOHN_02030).
- 2-Oxoglutarate <=> L-Glutamate. 2 L-Glutamate + NADP+ <=> L-Glutamine + 2-Oxoglutarate + NADPH + H+ (R00114, EC 1.4.1.13). Catalysed by glutamate synthase (NADPH) large chain: gltB.
- Glycine <=> L-2-Amino-3-oxobutanoic acid. Acetyl-CoA + Glycine <=> CoA + L-2-Amino-3-oxobutanoic acid (R00371, EC 2.3.1.29). Catalysed by glycine C-acetyltransferase: kbl (ACNOHN_14490).
- Ammonia <=> Hydroxylamine. Ammonia + NAD+ + H2O <=> Hydroxylamine + NADH + H+ (R00143, EC 1.7.99.1). Catalysed by hydroxylamine reductase: hcp (ACNOHN_16325).
- alpha-D-Ribose 1,2-cyclic phosphate 5-phosphate <=> D-Ribose 1,5-bisphosphate. alpha-D-Ribose 1,2-cyclic phosphate 5-phosphate + H2O <=> D-Ribose 1,5-bisphosphate (R10205, EC 3.1.4.55). Catalysed by phosphoribosyl 1,2-cyclic phosphate phosphodiesterase: ACNOHN_14510.
- Pyruvate <=> Acetyl-CoA. Acetyl-CoA + Formate <=> CoA + Pyruvate (R00212, EC 2.3.1.54). Catalysed by formate C-acetyltransferase: pflB (ACNOHN_20650).
- D-Alanine <=> D-Alanyl-D-alanine. ATP + 2 D-Alanine <=> ADP + Orthophosphate + D-Alanyl-D-alanine (R01150, EC 6.3.2.4). Catalysed by D-alanine-D-alanine ligase: ACNOHN_02075.
- 3-Sulfino-L-alanine <=> Sulfur dioxide. 3-Sulfino-L-alanine <=> L-Alanine + Sulfur dioxide (R00863, EC 4.1.1.12). Catalysed by aspartate 4-decarboxylase: aspD (ACNOHN_16470).
- Phosphoenolpyruvate <=> Pyruvate. Nucleoside triphosphate + Pyruvate <=> NDP + Phosphoenolpyruvate (R02320, EC 2.7.1.40). Catalysed by pyruvate kinase: pyk.
- Oxaloacetate <=> Pyruvate. Oxaloacetate + 2 Sodium cation <=> Pyruvate + CO2 + 2 Sodium cation (R12212, EC 7.2.4.2). Catalysed by carboxybiotin decarboxylase: ACNOHN_21800.
- 2-Oxoglutarate <=> Succinyl-CoA. 2-Oxoglutarate + CoA + NAD+ <=> Succinyl-CoA + CO2 + NADH + H+ (R08549, EC 1.2.1.105). Catalysed by dihydrolipoyl dehydrogenase: lpdA.
- D-Glutamate <=> D-Glutamine. D-Glutamine + H2O <=> D-Glutamate + Ammonia (R01579, EC 3.5.1.2). Catalysed by glutaminase: glsA.
- Mandelonitrile <=> Prunasin. Prunasin + H2O <=> Mandelonitrile + D-Glucose (R02558, EC 3.2.1.21). Catalysed by beta-glucosidase: ACNOHN_22360.
- Prunasin <=> Amygdalin. Prunasin + D-Glucose <=> Amygdalin + H2O (R02985, EC 3.2.1.21). Catalysed by beta-glucosidase: ACNOHN_22360.
- Quercetin <=> Isoquercitrin. Isoquercitrin + H2O <=> Quercetin + beta-D-Glucose (R13065, EC 3.2.1.21). Catalysed by beta-glucosidase: ACNOHN_22360.
- GDP <=> GTP. GTP + Pyruvate <=> GDP + Phosphoenolpyruvate (R00430, EC 2.7.1.40). Catalysed by pyruvate kinase: pyk.
- Guanine <=> GMP. GMP + Diphosphate <=> Guanine + 5-Phospho-alpha-D-ribose 1-diphosphate (R01229, EC 2.4.2.22, 2.4.2.8). Catalysed by hypoxanthine phosphoribosyltransferase: hpt (ACNOHN_10410); xanthine phosphoribosyltransferase: xpt (ACNOHN_19380).
- Xanthine <=> Xanthosine 5'-phosphate. Xanthosine 5'-phosphate + Diphosphate <=> Xanthine + 5-Phospho-alpha-D-ribose 1-diphosphate (R02142, EC 2.4.2.22, 2.4.2.8). Catalysed by hypoxanthine phosphoribosyltransferase: hpt; xanthine phosphoribosyltransferase: xpt.
- Xanthosine 5'-phosphate <=> Xanthosine. Xanthosine 5'-phosphate + H2O <=> Xanthosine + Orthophosphate (R02719, EC 3.1.3.5). Catalysed by 5'/3'-nucleotidase: surE.
- Deoxyguanosine <=> dGMP. dGMP + H2O <=> Deoxyguanosine + Orthophosphate (R01968, EC 3.1.3.5). Catalysed by 5'/3'-nucleotidase: surE.
- Tetrahydrofolate <=> 10-Formyltetrahydrofolate. 10-Formyltetrahydrofolate + H2O <=> Formate + Tetrahydrofolate (R00944, EC 3.5.1.10). Catalysed by formyltetrahydrofolate deformylase: purU (ACNOHN_14440).
- Tetrahydrofolate <=> 10-Formyltetrahydrofolate. L-Methionyl-tRNA + 10-Formyltetrahydrofolate <=> Tetrahydrofolate + N-Formylmethionyl-tRNA (R03940, EC 2.1.2.9). Catalysed by methionyl-tRNA formyltransferase: fmt (ACNOHN_08520).
- AMP <=> Adenine. AMP + Diphosphate <=> Adenine + 5-Phospho-alpha-D-ribose 1-diphosphate (R00190, EC 2.4.2.7). Catalysed by adenine phosphoribosyltransferase: ACNOHN_04060.
- dATP <=> dADP. dATP + Pyruvate <=> dADP + Phosphoenolpyruvate (R01138, EC 2.7.1.40). Catalysed by pyruvate kinase: pyk.
- dAMP <=> Deoxyadenosine. dAMP + H2O <=> Deoxyadenosine + Orthophosphate (R02088, EC 3.1.3.5). Catalysed by 5'/3'-nucleotidase: surE.
- 1-(5'-Phosphoribosyl)-5-amino-4-imidazolecarboxamide <=> 5-Amino-4-imidazolecarboxyamide. 1-(5'-Phosphoribosyl)-5-amino-4-imidazolecarboxamide + Diphosphate <=> 5-Amino-4-imidazolecarboxyamide + 5-Phospho-alpha-D-ribose 1-diphosphate (R04378, EC 2.4.2.7). Catalysed by adenine phosphoribosyltransferase: ACNOHN_04060.
- IMP <=> Hypoxanthine. IMP + Diphosphate <=> Hypoxanthine + 5-Phospho-alpha-D-ribose 1-diphosphate (R01132, EC 2.4.2.8). Catalysed by hypoxanthine phosphoribosyltransferase: hpt.
- Dimethylallyl diphosphate <=> tRNA containing 6-isopentenyladenosine. Dimethylallyl diphosphate + tRNA adenine <=> Diphosphate + tRNA containing 6-isopentenyladenosine (R01122, EC 2.5.1.75). Catalysed by tRNA dimethylallyltransferase: miaA (ACNOHN_09565), miaA (ACNOHN_09955).
- 2-Oxobutanoate <=> Propanoyl-CoA. 2-Oxobutanoate + CoA <=> Propanoyl-CoA + Formate (R06987, EC 2.3.1.54). Catalysed by formate C-acetyltransferase: pflB.
- alpha-D-Glucose <=> D-Fructose (R00878, EC 5.3.1.5). Catalysed by xylose isomerase: xylA (ACNOHN_17095).
- beta-D-Glucose <=> beta-D-Glucose 6-phosphate. ATP + beta-D-Glucose <=> ADP + beta-D-Glucose 6-phosphate (R01600, EC 2.7.1.2). Catalysed by glucokinase: ACNOHN_21150.
- CMP <=> Cytidine. CMP + H2O <=> Cytidine + Orthophosphate (R00511, EC 3.1.3.5). Catalysed by 5'/3'-nucleotidase: surE.
- CDP <=> CMP. ATP + CMP <=> ADP + CDP (R00512, EC 2.7.4.25). Catalysed by CMP/dCMP kinase: cmk (ACNOHN_23740).
- Glutaconyl-1-CoA <=> Crotonoyl-CoA. Glutaconyl-1-CoA <=> Crotonoyl-CoA + CO2 (R03028, EC 1.3.8.6, 7.2.4.5). Catalysed by carboxybiotin decarboxylase: ACNOHN_21800.
- L-Serine <=> 5,10-Methylenetetrahydromethanopterin. L-Serine + 5,6,7,8-Tetrahydromethanopterin <=> 5,10-Methylenetetrahydromethanopterin + Glycine + H2O (R09099, EC 2.1.2.1). Catalysed by glycine hydroxymethyltransferase: glyA.
- Hydroxyproline <=> L-1-Pyrroline-3-hydroxy-5-carboxylate. Hydroxyproline + NAD+ <=> L-1-Pyrroline-3-hydroxy-5-carboxylate + NADH + H+ (R03291, EC 1.5.1.2). Catalysed by pyrroline-5-carboxylate reductase: proC.
- Hydroxyproline <=> L-1-Pyrroline-3-hydroxy-5-carboxylate. Hydroxyproline + NADP+ <=> L-1-Pyrroline-3-hydroxy-5-carboxylate + NADPH + H+ (R03293, EC 1.5.1.2). Catalysed by pyrroline-5-carboxylate reductase: proC.
- alpha-D-Ribose 1-phosphate <=> D-Ribose 5-phosphate (R01057, EC 5.4.2.2). Catalysed by phosphoglucomutase: ACNOHN_11195.
- UMP <=> Uridine. UMP + H2O <=> Uridine + Orthophosphate (R00963, EC 3.1.3.5). Catalysed by 5'/3'-nucleotidase: surE.
- UMP <=> Uracil. UMP + Diphosphate <=> Uracil + 5-Phospho-alpha-D-ribose 1-diphosphate (R00966, EC 2.4.2.9). Catalysed by uracil phosphoribosyltransferase: upp (ACNOHN_06900).
- Links Ubiquinol and Ubiquinone. 2 Ubiquinol + Oxygen + 4 H+ <=> 2 Ubiquinone + 2 H2O + 4 H+ (R11325, EC 7.1.1.7). Catalysed by cytochrome bd ubiquinol oxidase subunit II: cydB (ACNOHN_18890).
- UDP-N-acetylmuramoyl-L-alanyl-D-glutamyl-6-carboxy-L-lysyl-D-alanyl-D-alanine <=> Undecaprenyl-diphospho-N-acetylmuramoyl-L-alanyl-D-glutamyl-meso-2,6-diaminopimeloyl-D-alanyl-D-alanine. UDP-N-acetylmuramoyl-L-alanyl-D-glutamyl-6-carboxy-L-lysyl-D-alanyl-D-alanine + di-trans,poly-cis-Undecaprenyl phosphate <=> UMP + Undecaprenyl-diphospho-N-acetylmuramoyl-L-alanyl-D-glutamyl-meso-2,6-diaminopimeloyl-D-alanyl-D-alanine (R05630, EC 2.7.8.13). Catalysed by phospho-N-acetylmuramoyl-pentapeptide-transferase: mraY (ACNOHN_03025).
- Undecaprenyl-diphospho-N-acetylmuramoyl-L-alanyl-D-glutamyl-meso-2,6-diaminopimeloyl-D-alanyl-D-alanine <=> Undecaprenyl-diphospho-N-acetylmuramoyl-(N-acetylglucosamine)-L-alanyl-D-glutamyl-meso-2,6-diaminopimeloyl-D-alanyl-D-alanine. Undecaprenyl-diphospho-N-acetylmuramoyl-L-alanyl-D-glutamyl-meso-2,6-diaminopimeloyl-D-alanyl-D-alanine + UDP-N-acetyl-alpha-D-glucosamine <=> Undecaprenyl-diphospho-N-acetylmuramoyl-(N-acetylglucosamine)-L-alanyl-D-glutamyl-meso-2,6-diaminopimeloyl-D-alanyl-D-alanine + UDP (R05032, EC 2.4.1.227). Catalysed by UDP-N-acetylglucosamine--N-acetylmuramyl-(pentapeptide) pyrophosphoryl-undecaprenol N-acetylglucosamine transferase: murG (ACNOHN_03040).
- Cellobiose <=> D-Glucose. Cellobiose + H2O <=> 2 D-Glucose (R00306, EC 3.2.1.21). Catalysed by beta-glucosidase: ACNOHN_22360.
- Cellulose <=> Cellodextrin. Cellulose + H2O <=> Cellulose + Cellodextrin (R11307, EC 3.2.1.4). Catalysed by endoglucanase: ACNOHN_05230, ACNOHN_05240.
- Cellodextrin <=> Cellobiose. Cellodextrin + (n-2) H2O <=> (n-2) D-Glucose + Cellobiose (R02887, EC 3.2.1.21). Catalysed by beta-glucosidase: ACNOHN_22360.
- Cellodextrin <=> Cellobiose (R11308, EC 3.2.1.4). Catalysed by endoglucanase: ACNOHN_05230, ACNOHN_05240.
- beta-D-Glucoside <=> D-Glucose. beta-D-Glucoside + H2O <=> D-Glucose + ROH (R03527, EC 3.2.1.21). Catalysed by beta-glucosidase: ACNOHN_22360.
- L-Xylulose 1-phosphate <=> Glycolaldehyde. L-Xylulose 1-phosphate <=> Glycerone phosphate + Glycolaldehyde (R01785, EC 4.1.2.19). Catalysed by rhamnulose-1-phosphate aldolase: rhaD (ACNOHN_01870).
- Nicotinate D-ribonucleotide <=> Nicotinate. Nicotinate D-ribonucleotide + Diphosphate + ADP + Orthophosphate <=> Nicotinate + 5-Phospho-alpha-D-ribose 1-diphosphate + ATP + H2O + H+ (R01724, EC 6.3.4.21). Catalysed by nicotinate phosphoribosyltransferase: pncB (ACNOHN_23215).
- Nicotinate D-ribonucleotide <=> Deamino-NAD+. Deamino-NAD+ + H2O <=> AMP + Nicotinate D-ribonucleotide (R03004, EC 3.6.1.22). Catalysed by NAD+ diphosphatase: nudC (ACNOHN_11205).
- Nicotinate D-ribonucleotide <=> Nicotinate D-ribonucleoside. Nicotinate D-ribonucleotide + H2O <=> Nicotinate D-ribonucleoside + Orthophosphate (R03346, EC 3.1.3.5). Catalysed by 5'/3'-nucleotidase: surE.
- dGDP <=> dGTP. dGTP + Pyruvate <=> dGDP + Phosphoenolpyruvate (R01858, EC 2.7.1.40). Catalysed by pyruvate kinase: pyk.
- dCDP <=> dCMP. ATP + dCMP <=> ADP + dCDP (R01665, EC 2.7.4.25). Catalysed by CMP/dCMP kinase: cmk.
- L-Alanine <=> L-Aspartate. L-Aspartate <=> L-Alanine + CO2 (R00397, EC 4.1.1.12). Catalysed by aspartate 4-decarboxylase: aspD.
- Indole <=> L-Tryptophan. L-Serine + Indole <=> L-Tryptophan + H2O (R00674, EC 4.2.1.20). Catalysed by tryptophan synthase alpha chain: trpA.
- Pyridoxal phosphate <=> Pyridoxamine phosphate. Pyridoxamine phosphate + H2O + Oxygen <=> Pyridoxal phosphate + Ammonia + Hydrogen peroxide (R00277, EC 1.4.3.5). Catalysed by pyridoxamine 5'-phosphate oxidase: pdxH.
- O-Phospho-L-serine <=> L-Cysteine. O-Phospho-L-serine + Hydrogen sulfide <=> L-Cysteine + Orthophosphate (R07274, EC 2.5.1.47). Catalysed by cysteine synthase: cysK.
- Thymidine <=> dTMP. dTMP + H2O <=> Thymidine + Orthophosphate (R01569, EC 3.1.3.5). Catalysed by 5'/3'-nucleotidase: surE.
- 7,8-Diaminononanoate <=> 8-Amino-7-(carboxyamino)nonanoate. 7,8-Diaminononanoate + CO2 <=> 8-Amino-7-(carboxyamino)nonanoate (R12933, EC 6.3.3.3). Catalysed by dethiobiotin synthetase: bioD.
- Naringenin <=> Naringenin 7-O-beta-D-glucoside. Naringenin 7-O-beta-D-glucoside + H2O <=> Naringenin + beta-D-Glucose (R13081, EC 3.2.1.21). Catalysed by beta-glucosidase: ACNOHN_22360.
- (S)-4-Hydroxymandelonitrile <=> Dhurrin. Dhurrin + H2O <=> (S)-4-Hydroxymandelonitrile + beta-D-Glucose (R10035, EC 3.2.1.21). Catalysed by beta-glucosidase: ACNOHN_22360.
- D-Tagatose 6-phosphate <=> D-Tagatose 1,6-bisphosphate. D-Tagatose 6-phosphate + ATP <=> D-Tagatose 1,6-bisphosphate + ADP (R03236, EC 2.7.1.11). Catalysed by 6-phosphofructokinase 1: pfkA.
- D-Tagatose 6-phosphate <=> D-Tagatose 1,6-bisphosphate. CTP + D-Tagatose 6-phosphate <=> CDP + D-Tagatose 1,6-bisphosphate (R03237, EC 2.7.1.11). Catalysed by 6-phosphofructokinase 1: pfkA.
- D-Tagatose 6-phosphate <=> D-Tagatose 1,6-bisphosphate. UTP + D-Tagatose 6-phosphate <=> UDP + D-Tagatose 1,6-bisphosphate (R03238, EC 2.7.1.11). Catalysed by 6-phosphofructokinase 1: pfkA.
- D-Tagatose 6-phosphate <=> D-Tagatose 1,6-bisphosphate. ITP + D-Tagatose 6-phosphate <=> IDP + D-Tagatose 1,6-bisphosphate (R03239, EC 2.7.1.11). Catalysed by 6-phosphofructokinase 1: pfkA.
- 3'-Phosphoadenylyl sulfate <=> Adenylyl sulfate. 3'-Phosphoadenylyl sulfate + H2O <=> Adenylyl sulfate + Orthophosphate (R00508, EC 3.1.3.7). Catalysed by 3'(2'), 5'-bisphosphate nucleotidase: cysQ (ACNOHN_19460).
- Raffinose <=> Sucrose. Raffinose + H2O <=> D-Galactose + Sucrose (R01103, EC 3.2.1.22). Catalysed by alpha-galactosidase: ACNOHN_04500.
- Melibiose <=> D-Glucose. Melibiose + H2O <=> D-Galactose + D-Glucose (R01101, EC 3.2.1.22). Catalysed by alpha-galactosidase: ACNOHN_04500.
- D-Gal alpha 1->6D-Gal alpha 1->6D-Glucose <=> D-Galactose. D-Gal alpha 1->6D-Gal alpha 1->6D-Glucose + H2O <=> D-Galactose + Melibiose (R05549, EC 3.2.1.22). Catalysed by alpha-galactosidase: ACNOHN_04500.
- Raffinose <=> Stachyose. Stachyose + H2O <=> Raffinose + D-Galactose (R03634, EC 3.2.1.22). Catalysed by alpha-galactosidase: ACNOHN_04500.
- sn-Glycerol 3-phosphate <=> Glycerone phosphate. sn-Glycerol 3-phosphate + NAD+ <=> Glycerone phosphate + NADH + H+ (R00842, EC 1.1.1.94). Catalysed by glycerol-3-phosphate dehydrogenase (NAD(P)+): ACNOHN_24030.
- sn-Glycerol 3-phosphate <=> Glycerone phosphate. sn-Glycerol 3-phosphate + NADP+ <=> Glycerone phosphate + NADPH + H+ (R00844, EC 1.1.1.94). Catalysed by glycerol-3-phosphate dehydrogenase (NAD(P)+): ACNOHN_24030.
- N-Acetyl-D-glucosamine 6-phosphate <=> D-Glucosamine 6-phosphate. N-Acetyl-D-glucosamine 6-phosphate + H2O <=> D-Glucosamine 6-phosphate + Acetate (R02059, EC 3.5.1.25). Catalysed by N-acetylglucosamine-6-phosphate deacetylase: nagA (ACNOHN_02465), nagA (ACNOHN_16300), nagA (ACNOHN_16305).
- N-Acetyl-D-glucosamine 6-phosphate <=> N-Acetylmuramic acid 6-phosphate. (R)-Lactate + N-Acetyl-D-glucosamine 6-phosphate <=> N-Acetylmuramic acid 6-phosphate + H2O (R08555, EC 4.2.1.126). Catalysed by N-acetylmuramic acid 6-phosphate etherase: murQ (ACNOHN_02325).
- Ethylene glycol <=> Glycolaldehyde. Ethylene glycol + NAD+ <=> Glycolaldehyde + NADH + H+ (R01781, EC 1.1.1.77). Catalysed by lactaldehyde reductase: fucO (ACNOHN_01865).
- Lactosylceramide <=> Globotriaosylceramide. H2O + Globotriaosylceramide <=> D-Galactose + Lactosylceramide (R05961, EC 3.2.1.22). Catalysed by alpha-galactosidase: ACNOHN_04500.
- Cardiolipin <=> Phosphatidylglycerol. 2 Phosphatidylglycerol <=> Cardiolipin + Glycerol (R07390, EC 2.7.8.-). Catalysed by cardiolipin synthase A/B: cls (ACNOHN_08735), cls (ACNOHN_23665).
- D-Glucose 6-phosphate <=> D-Glucose. ATP + D-Glucose <=> ADP + D-Glucose 6-phosphate (R00299, EC 2.7.1.2). Catalysed by glucokinase: ACNOHN_21150.
- L-Asparagine <=> L-Aspartate. ATP + L-Aspartate + Ammonia <=> AMP + Diphosphate + L-Asparagine (R00483, EC 6.3.1.1). Catalysed by aspartate--ammonia ligase: asnA (ACNOHN_24340).
- L-Asparagine <=> L-Aspartate. ATP + L-Aspartate + L-Glutamine + H2O <=> AMP + Diphosphate + L-Asparagine + L-Glutamate (R00578, EC 6.3.5.4). Catalysed by asparagine synthase (glutamine-hydrolysing): asnB (ACNOHN_15200).
- ITP <=> IDP. ATP + IDP <=> ADP + ITP (R00722, EC 2.7.4.6). Catalysed by nucleoside-diphosphate kinase: ndk.
- D-Xylose <=> D-Xylulose (R01432, EC 5.3.1.5). Catalysed by xylose isomerase: xylA.
- Deoxycytidine <=> dCMP. dCMP + H2O <=> Deoxycytidine + Orthophosphate (R01664, EC 3.1.3.5). Catalysed by 5'/3'-nucleotidase: surE.
- Butanoylphosphate <=> Butanoic acid. ATP + Butanoic acid <=> ADP + Butanoylphosphate (R01688, EC 2.7.2.7). Catalysed by butyrate kinase: buk (ACNOHN_07545).
- Pyridoxal <=> Pyridoxamine. Pyridoxamine + H2O + Oxygen <=> Pyridoxal + Ammonia + Hydrogen peroxide (R01710, EC 1.4.3.5). Catalysed by pyridoxamine 5'-phosphate oxidase: pdxH.
- Pyridoxal <=> Pyridoxine. Pyridoxine + Oxygen <=> Pyridoxal + Hydrogen peroxide (R01711, EC 1.4.3.5). Catalysed by pyridoxamine 5'-phosphate oxidase: pdxH.
- O-Acetyl-L-homoserine <=> L-Homoserine. Acetyl-CoA + L-Homoserine <=> CoA + O-Acetyl-L-homoserine (R01776, EC 2.3.1.31). Catalysed by homoserine O-succinyltransferase/O-acetyltransferase: metA.
- Propane-1,2-diol <=> (S)-Lactaldehyde. Propane-1,2-diol + NAD+ <=> (S)-Lactaldehyde + NADH + H+ (R02257, EC 1.1.1.77). Catalysed by lactaldehyde reductase: fucO.
- Nicotinamide-beta-riboside <=> Nicotinamide D-ribonucleotide. Nicotinamide D-ribonucleotide + H2O <=> Nicotinamide-beta-riboside + Orthophosphate (R02323, EC 3.1.3.5). Catalysed by 5'/3'-nucleotidase: surE.
- Nicotinamide D-ribonucleotide <=> NAD+. NAD+ + H2O <=> AMP + Nicotinamide D-ribonucleotide (R00103, EC 3.6.1.22). Catalysed by NAD+ diphosphatase: nudC.
- Nicotinamide D-ribonucleotide <=> NAD+. ATP + Nicotinamide D-ribonucleotide <=> Diphosphate + NAD+ (R00137, EC 2.7.7.18). Catalysed by nicotinate-nucleotide adenylyltransferase: nadD.
- L-Rhamnulose 1-phosphate <=> Glycerone phosphate. L-Rhamnulose 1-phosphate <=> Glycerone phosphate + (S)-Lactaldehyde (R02263, EC 4.1.2.19). Catalysed by rhamnulose-1-phosphate aldolase: rhaD.
- Deoxyuridine <=> dUMP. dUMP + H2O <=> Deoxyuridine + Orthophosphate (R02102, EC 3.1.3.5). Catalysed by 5'/3'-nucleotidase: surE.
- UDP-N-acetylmuramoyl-L-alanine <=> UDP-N-acetylmuramoyl-L-alanyl-D-glutamate. ATP + UDP-N-acetylmuramoyl-L-alanine + D-Glutamate <=> ADP + Orthophosphate + UDP-N-acetylmuramoyl-L-alanyl-D-glutamate (R02783, EC 6.3.2.9). Catalysed by UDP-N-acetylmuramoylalanine--D-glutamate ligase: murD (ACNOHN_03030).
- UDPMurNAc(oyl-L-Ala-D-gamma-Glu-L-Lys-D-Ala-D-Ala) <=> MurAc(oyl-L-Ala-D-gamma-Glu-L-Lys-D-Ala-D-Ala)-diphospho-undecaprenol. UDPMurNAc(oyl-L-Ala-D-gamma-Glu-L-Lys-D-Ala-D-Ala) + di-trans,poly-cis-Undecaprenyl phosphate <=> UMP + MurAc(oyl-L-Ala-D-gamma-Glu-L-Lys-D-Ala-D-Ala)-diphospho-undecaprenol (R05629, EC 2.7.8.13). Catalysed by phospho-N-acetylmuramoyl-pentapeptide-transferase: mraY.
- MurAc(oyl-L-Ala-D-gamma-Glu-L-Lys-D-Ala-D-Ala)-diphospho-undecaprenol <=> Undecaprenyl-diphospho-N-acetylmuramoyl-(N-acetylglucosamine)-L-alanyl-gamma-D-glutamyl-L-lysyl-D-alanyl-D-alanine. MurAc(oyl-L-Ala-D-gamma-Glu-L-Lys-D-Ala-D-Ala)-diphospho-undecaprenol + UDP-N-acetyl-alpha-D-glucosamine <=> Undecaprenyl-diphospho-N-acetylmuramoyl-(N-acetylglucosamine)-L-alanyl-gamma-D-glutamyl-L-lysyl-D-alanyl-D-alanine + UDP (R05662, EC 2.4.1.227). Catalysed by UDP-N-acetylglucosamine--N-acetylmuramyl-(pentapeptide) pyrophosphoryl-undecaprenol N-acetylglucosamine transferase: murG.
- 3'-AMP <=> Adenosine. 3'-AMP + H2O <=> Adenosine + Orthophosphate (R01562, EC 3.1.3.6). Catalysed by 5'/3'-nucleotidase: surE.
- 3'-UMP <=> Uridine. 3'-UMP + H2O <=> Uridine + Orthophosphate (R01877, EC 3.1.3.6). Catalysed by 5'/3'-nucleotidase: surE.
- Carbamate <=> Carbamoyl phosphate. ATP + Carbamate <=> ADP + Carbamoyl phosphate (R01395, EC 6.3.5.5). Catalysed by carbamoyl-phosphate synthase large subunit: carB; carbamoyl-phosphate synthase small subunit: carA.
- D-Allose 6-phosphate <=> D-Allulose 6-phosphate (R09030, EC 5.3.1.6). Catalysed by ribose 5-phosphate isomerase B: rpiB.
- Glutaminyl-tRNA <=> L-Glutamine. ATP + L-Glutamine + tRNA(Gln) <=> AMP + Diphosphate + Glutaminyl-tRNA (R03652, EC 6.1.1.18). Catalysed by glutaminyl-tRNA synthetase: ACNOHN_14620.
- 3'-CMP <=> Cytidine. 3'-CMP + H2O <=> Cytidine + Orthophosphate (R02370, EC 3.1.3.6). Catalysed by 5'/3'-nucleotidase: surE.
- alpha-D-Galactosyl-(1->4)-beta-D-galactosyl-(1->4)-beta-D-glucosyl-(1<->1)-ceramide <=> Lactosylceramide. alpha-D-Galactosyl-(1->4)-beta-D-galactosyl-(1->4)-beta-D-glucosyl-(1<->1)-ceramide + H2O <=> D-Galactose + Lactosylceramide (R03618, EC 3.2.1.22). Catalysed by alpha-galactosidase: ACNOHN_04500.
- Selenohomocysteine <=> L-Selenomethionine. Selenohomocysteine + 5-Methyltetrahydropteroyltri-L-glutamate <=> L-Selenomethionine + Tetrahydropteroyltri-L-glutamate (R09365, EC 2.1.1.13). Catalysed by 5-methyltetrahydrofolate--homocysteine methyltransferase: metH.
- Guanosine 3'-phosphate <=> Guanosine. Guanosine 3'-phosphate + H2O <=> Guanosine + Orthophosphate (R02148, EC 3.1.3.6). Catalysed by 5'/3'-nucleotidase: surE.
- Linamarin <=> Acetone cyanohydrin. Linamarin + H2O <=> Acetone cyanohydrin + beta-D-Glucose (R10040, EC 3.2.1.21). Catalysed by beta-glucosidase: ACNOHN_22360.
- Daidzin <=> Daidzein. Daidzin + H2O <=> Daidzein + beta-D-Glucose (R13051, EC 3.2.1.21). Catalysed by beta-glucosidase: ACNOHN_22360.
- Acyl-[acyl-carrier protein] + Malonyl-[acyl-carrier protein] <=> 3-Oxoacyl-[acyl-carrier protein] + CO2 + Acyl-carrier protein (R02768, EC 2.3.1.179). Catalysed by 3-oxoacyl-[acyl-carrier-protein] synthase II: fabF.

Other genes on the map:
- atpB (ACNOHN_16415): F-type H+-transporting ATPase subunit a [K02108]
- atpE (ACNOHN_16420): F-type H+-transporting ATPase subunit c [K02110]
- atpA (ACNOHN_16435): F-type H+/Na+-transporting ATPase subunit alpha [K02111; EC 7.1.2.2, 7.2.2.1]
- atpD (ACNOHN_16400): F-type H+/Na+-transporting ATPase subunit beta [K02112; EC 7.1.2.2, 7.2.2.1]
- atpC (ACNOHN_16405): F-type H+-transporting ATPase subunit epsilon [K02114]
- ACNOHN_03015: penicillin-binding transpeptidase domain-containing protein [K03587; EC 3.4.16.4]
- mtgA (ACNOHN_18850): peptidoglycan glycosyltransferase [K03814; EC 2.4.99.28]
- pbpC (ACNOHN_20315): penicillin-binding protein 1C [K05367; EC 2.4.99.28]
- mrdA (ACNOHN_01595): penicillin-binding protein 2 [K05515; EC 3.4.16.4]

Modules complete in this genome:
- Lysine biosynthesis, DAP dehydrogenase pathway, aspartate => lysine (M00526)
- Lysine biosynthesis, DAP aminotransferase pathway, aspartate => lysine (M00527)
- Valine/isoleucine biosynthesis, pyruvate => valine / 2-oxobutanoate => isoleucine (M00019)
- Cysteine biosynthesis, serine => cysteine (M00021)
- Tryptophan biosynthesis, chorismate => tryptophan (M00023)
- Histidine biosynthesis, PRPP => histidine (M00026)
- Adenine ribonucleotide biosynthesis, IMP => ADP,ATP (M00049)
- CMP-KDO biosynthesis, ribulose-5P => CMP-KDO (M00063)
- Citrate cycle, first carbon oxidation, oxaloacetate => 2-oxoglutarate (M00010)
- Pentose phosphate pathway, oxidative phase, glucose-6P => ribulose-5P (M00006)
- Pentose phosphate pathway, non-oxidative phase, fructose-6P => ribose-5P (M00007)
- Coenzyme A biosynthesis, pantothenate => CoA (M00120)
- Biotin biosynthesis, pimeloyl-ACP/CoA => biotin (M00123)
- Isoleucine biosynthesis, pyruvate => 2-oxobutanoate (M00535)
- F-type ATPase, prokaryotes and chloroplasts (M00157)
- Phosphate acetyltransferase-acetate kinase pathway, acetyl-CoA => acetate (M00579)
- Leucine biosynthesis, 2-oxoisovalerate => 2-oxoisocaproate (M00432)
- Fatty acid biosynthesis, elongation (M00083)
- Pyruvate oxidation, pyruvate => acetyl-CoA (M00307)
- dTDP-L-Rha biosynthesis, Glc-1P => dTDP-L-Rha (M00793)
- Lipoic acid biosynthesis, plants and bacteria, octanoyl-ACP => dihydrolipoyl-E2/H (M00881)
- GDP-Man biosynthesis, Fru-6P => GDP-Man (M01000)
